SRR9205599.asm1 (Gibbons-Lab/2021_microbiome_course_data): Glutamate metabolism
Organism: an organism or community that the file does not name
8 reactions and 16 genes.
The model file names no subsystems; reactions are grouped by the subsystem or pathway that their identifiers have in BiGG, VMH, KEGG or MetaCyc, so a group may be only a fragment of its pathway.

reaction | equation | compartment | EC | gene rule | PMID
Glutaminase | L-Glutamine + H2O -> L-Glutamate + Ammonium | periplasm | 1.4.1.13, 1.4.7.1, 3.5.1.2, 3.5.1.38, 4.3.3.6, 6.3.4.2, 6.3.5.2, 6.3.5.4, 6.3.5.5 | k141_130_20 or k141_48_41 | -
Glutamine synthetase | ATP + L-Glutamate + Ammonium -> ADP + L-Glutamine + H+ + Phosphate | cytosol | 6.3.1.2 | k141_165_12 | -
Glutaminase | L-Glutamine + H2O -> L-Glutamate + Ammonium | cytosol | 1.4.1.13, 1.4.7.1, 3.5.1.2, 3.5.1.38, 4.3.3.6, 6.3.4.2, 6.3.5.2, 6.3.5.4, 6.3.5.5 | k141_108_20 or k141_108_21 or k141_130_20 or k141_144_36 or k141_144_47 or k141_164_90 or k141_22_16 or k141_48_48 | -
Glutamate Decarboxylase | L-Glutamate + H+ -> 4-Aminobutanoate + CO2 | cytosol | 4.1.1.15 | k141_126_16 or k141_22_17 | -
Glutamate dehydrogenase  NAD | L-Glutamate + H2O + NAD+ <-> 2-Oxoglutarate + H+ + NADH + Ammonium | cytosol | 1.4.1.2, 1.4.1.3, 1.4.1.4 | k141_125_96 | -
Glutamate dehydrogenase (NADP) | L-Glutamate + H2O + NADP+ <-> 2-Oxoglutarate + H+ + NADPH + Ammonium | cytosol | 1.4.1.13, 1.4.1.3, 1.4.1.4 | k141_125_96 or (k141_108_24 and k141_144_47) | -
Glutamate synthase  NADH2 | 2-Oxoglutarate + L-Glutamine + H+ + NADH -> 2 L-Glutamate + NAD+ | cytosol | 1.4.1.14 | k141_100_62 or k141_108_24 or k141_144_47 or (k141_108_24 and k141_108_25) | -
Glutamate synthase (NADPH) | 2-Oxoglutarate + L-Glutamine + H+ + NADPH -> 2 L-Glutamate + NADP+ | cytosol | 1.4.1.13 | k141_100_62 or k141_108_24 or k141_144_47 or (k141_108_24 and k141_108_25) or (k141_108_24 and k141_144_47) | -